One subsystem of Path2Models BMID000000141619, a genome-scale metabolic model of Amycolicicoccus subflavus (strain DSM 45089 / DQS3-9A1): 26 reactions and 49 genes.
The model assigns no subsystems; reactions are grouped by the KEGG pathway of their KEGG reaction, so a group may be only a fragment of its pathway. Arrows are two-way because the pipeline did not curate directions.

reaction | equation | compartment | EC | gene rule | PMID
oxalosuccinate carboxy-lyase (2-oxoglutarate-forming) | H(+) + oxalatosuccinate(3-) <-> CO(2) + 2-oxoglutarate | intracellular | 1.1.1.41, 1.1.1.42, 4.1.1.- | AS9A_3985 or AS9A_4460 or MetaCyc_GH9R_4024_MONOMER or MetaCyc_GH9R_4499_MONOMER | -
2-oxoglutarate:ferredoxin oxidoreductase (decarboxylating) | 2 H(+) + CO(2) + 2 reduced ferredoxin + succinyl-CoA(5-) <-> CoA + 2 oxidized ferredoxin + 2-oxoglutarate | intracellular | 1.2.7.3 | AS9A_1023 or AS9A_1024 or AS9A_0593 or AS9A_1262 or AS9A_2433 or AS9A_3848 or AS9A_4223 | -
Isocitrate:NAD+ oxidoreductase (decarboxylating) | NAD(+) + isocitrate(3-) <-> NADH(2-) + CO(2) + 2-oxoglutarate | intracellular | 1.1.1.286, 1.1.1.41 | AS9A_3985 or AS9A_4460 | -
R00621 | 2 H(+) + 2-oxoglutarate + Thiamine diphosphate <-> CO(2) + 3-Carboxy-1-hydroxypropyl-ThPP | intracellular | 1.2.4.2 | AS9A_0593 or AS9A_1023 or AS9A_1024 or AS9A_1262 or AS9A_2433 or AS9A_3848 or AS9A_4223 | -
R03316 | [Dihydrolipoyllysine-residue succinyltransferase] S-succinyldihydrolipoyllysine + Thiamine diphosphate <-> 3-Carboxy-1-hydroxypropyl-ThPP + Enzyme N6-(lipoyl)lysine | intracellular | 1.2.4.2 | AS9A_0593 or AS9A_1023 or AS9A_1024 or AS9A_1262 or AS9A_2433 or AS9A_3848 or AS9A_4223 | -
R03270 | H(+) + [Dihydrolipoyllysine-residue acetyltransferase] S-acetyldihydrolipoyllysine + Thiamine diphosphate <-> 2-Hydroxyethyl-ThPP + Enzyme N6-(lipoyl)lysine | intracellular | 1.2.4.1 | AS9A_1227 or AS9A_4228 or AS9A_4229 or AS9A_0593 or AS9A_2433 or AS9A_3848 or AS9A_4223 or AS9A_4230 | -
pyruvate:thiamin diphosphate acetaldehydetransferase (decarboxylating) | H(+) + H(+) + pyruvate + Thiamine diphosphate <-> CO(2) + 2-Hydroxyethyl-ThPP | intracellular | 1.2.4.1, 2.2.1.6, 4.1.1.1 | AS9A_1227 or AS9A_4228 or AS9A_4229 or AS9A_3195 or AS9A_3196 or AS9A_0593 or AS9A_2433 or AS9A_3848 or AS9A_4223 or AS9A_4230 or MetaCyc_GH9R_1251_MONOMER or MetaCyc_GH9R_4267_MONOMER | -
GTP:oxaloacetate carboxy-lyase (adding GTP;phosphoenolpyruvate-forming) | H(+) + oxaloacetate + GTP <-> CO(2) + GDP(2-) + phosphoenolpyruvate | intracellular | 4.1.1.32 | AS9A_4130 or AS9A_2547 or MetaCyc_GH9R_2579_MONOMER or MetaCyc_GH9R_4169_MONOMER | -
ITP:oxaloacetate carboxy-lyase (adding ITP; phosphoenolpyruvate-forming) | H(+) + CO(2) + phosphoenolpyruvate + IDP <-> ITP(3-) + oxaloacetate | intracellular | 4.1.1.32, 4.1.1.49 | AS9A_4130 or AS9A_2547 | -
Succinate:CoA ligase (IDP-forming) | H(+) + phosphate + IDP + succinyl-CoA(5-) <-> CoA + succinate(2-) + ITP(3-) | intracellular | 6.2.1.4 | AS9A_3582 or AS9A_3583 | -
Succinate:CoA ligase (ADP-forming) | ADP + phosphate + succinyl-CoA(5-) <-> CoA + succinate(2-) + ATP | intracellular | 6.2.1.4, 6.2.1.5 | AS9A_3582 or AS9A_3583 | -
Succinate:CoA ligase (GDP-forming) | H(+) + CoA + succinate(2-) + GTP <-> GDP(2-) + phosphate + succinyl-CoA(5-) | intracellular | 6.2.1.4 | AS9A_3582 or AS9A_3583 | -
succinyl-CoA:enzyme N6-(dihydrolipoyl)lysine S-succinyltransferase | dihydrolipoylprotein + succinyl-CoA(5-) <-> CoA + [Dihydrolipoyllysine-residue succinyltransferase] S-succinyldihydrolipoyllysine | intracellular | 2.3.1.61 | AS9A_1262 or AS9A_0593 or AS9A_1023 or AS9A_1024 or AS9A_2433 or AS9A_3848 or AS9A_4223 | -
Succinate:ubiquinone oxidoreductase | succinate(2-) + Ubiquinone <-> Ubiquinol + fumarate(2-) | intracellular | 1.3.5.1 | AS9A_2957 or AS9A_2958 or AS9A_2959 or AS9A_2960 or AS9A_3917 or AS9A_3918 or AS9A_3919 or AS9A_3920 | -
(S)-malate hydro-lyase (fumarate-forming) | H2O + fumarate(2-) <-> (S)-malate | intracellular | 4.2.1.2 | AS9A_3404 or MetaCyc_GH9R_3439_MONOMER | -
(S)-malate:NAD+ oxidoreductase | H(+) + NADH(2-) + oxaloacetate <-> NAD(+) + (S)-malate | intracellular | 1.1.1.299, 1.1.1.37, 1.1.1.38 | MetaCyc_GH9R_4561_MONOMER | -
enzyme N6-(dihydrolipoyl)lysine:NAD+ oxidoreductase | H(+) + NADH(2-) + Enzyme N6-(lipoyl)lysine <-> dihydrolipoylprotein + NAD(+) | intracellular | 1.8.1.4 | AS9A_0593 or AS9A_2433 or AS9A_3848 or AS9A_4223 or AS9A_1023 or AS9A_1024 or AS9A_1262 or AS9A_2449 or AS9A_1227 or AS9A_4228 or AS9A_4229 or AS9A_4230 | -
acetyl-CoA:enzyme N6-(dihydrolipoyl)lysine S-acetyltransferase | dihydrolipoylprotein + acetyl-CoA(4-) <-> CoA + [Dihydrolipoyllysine-residue acetyltransferase] S-acetyldihydrolipoyllysine | intracellular | 2.3.1.12 | AS9A_4230 or AS9A_0593 or AS9A_1227 or AS9A_2433 or AS9A_3848 or AS9A_4223 or AS9A_4228 or AS9A_4229 | -
acetyl-CoA:oxaloacetate C-acetyltransferase (thioester-hydrolysing) | H2O + acetyl-CoA(4-) + oxaloacetate <-> H(+) + CoA + citrate | intracellular | 2.3.3.1, 2.3.3.3, 4.1.3.7 | AS9A_0852 or AS9A_0854 or AS9A_1359 or AS9A_4349 or MetaCyc_GH9R_869_MONOMER or MetaCyc_GH9R_871_MONOMER | -
citrate hydro-lyase (cis-aconitate-forming) | H2O + cis-aconitate(3-) <-> citrate | intracellular | 4.2.1.3, 4.2.1.4 | AS9A_1914 or AS9A_4500 or MetaCyc_GH9R_1946_MONOMER or MetaCyc_GH9R_4539_MONOMER | -
acetyl-CoA:oxaloacetate C-acetyltransferase [(pro-S)-carboxymethyl-forming, ADP-phosphorylating] | CoA + citrate + ATP <-> acetyl-CoA(4-) + oxaloacetate + ADP + phosphate | intracellular | 2.3.3.8, 4.1.3.6 | AS9A_0852 or AS9A_0854 or AS9A_1359 or AS9A_4349 | -
pyruvate:ferredoxin 2-oxidoreductase (CoA-acetylating) | H(+) + CO(2) + reduced ferredoxin + acetyl-CoA(4-) <-> CoA + oxidized ferredoxin + pyruvate | intracellular | 1.2.7.-, 1.2.7.1 | AS9A_0593 or AS9A_1227 or AS9A_2433 or AS9A_3848 or AS9A_4223 or AS9A_4228 or AS9A_4229 or AS9A_4230 | -
Pyruvate:carbon-dioxide ligase (ADP-forming) | pyruvate + ATP + bicarbonate <-> H(+) + oxaloacetate + ADP + phosphate | intracellular | 6.4.1.1 | AS9A_3162 or MetaCyc_GH9R_3193_MONOMER | -
ATP:oxaloacetate carboxy-lyase (transphosphorylating;phosphoenolpyruvate-forming) | CO(2) + ADP + phosphoenolpyruvate <-> ATP + oxaloacetate | intracellular | 4.1.1.49 | AS9A_2547 or AS9A_4130 or MetaCyc_GH9R_2579_MONOMER or MetaCyc_GH9R_4169_MONOMER | -
Isocitrate:NADP+ oxidoreductase | H(+) + oxalatosuccinate(3-) + NADPH <-> NADP(+) + isocitrate(3-) | intracellular | 1.1.1.42 | AS9A_3985 or AS9A_4460 | -
isocitrate hydro-lyase (cis-aconitate-forming) | H2O + cis-aconitate(3-) <-> isocitrate(3-) | intracellular | 4.2.1.3 | AS9A_1914 or AS9A_4500 | -

Subsystem: Citrate cycle (TCA cycle)